One subsystem of B2M17 (sirno/niche_expansion_data), a genome-scale metabolic model of an organism or community that the file does not name: 3 reactions and 3 genes.
The model file names no subsystems; reactions are grouped by the subsystem or pathway that their identifiers have in BiGG, VMH, KEGG or MetaCyc, so a group may be only a fragment of its pathway.

1. Adenylate kinase (Inorganic triphosphate), EC 2.7.4.3
   AMP + Inorganic triphosphate <-> ADP + Diphosphate  (cytosol)
   Genes: SEED_fig_6666666_304719_peg_290

2. CTP synthase  NH3, EC 6.3.4.2
   ATP + Ammonium + UTP -> ADP + CTP + 2 H+ + Phosphate  (cytosol)
   Genes: SEED_fig_6666666_304719_peg_1680

3. 5-Methylcytosine aminohydrolase, EC 3.5.4.1
   H+ + H2O + 5-Methylcytosine <-> Ammonium + Thymine  (cytosol)
   Genes: SEED_fig_6666666_304719_peg_2084

Subsystem: Nucleotide Metabolism